Tryptophan metabolism in Fusobacterium nucleatum subsp animalis OT 420
Subsystem of AGORA2 Fusobacterium nucleatum subsp animalis OT 420, a genome-scale metabolic model of Fusobacterium nucleatum subsp animalis OT 420, version 2.01. It holds 3 reactions and 2 genes.

1. Acetyl Coenzyme A C-Acetyltransferase (ACACT1r), EC 2.3.1.9
   2 Acetyl-CoA <=> Acetoacetyl-CoA + CoA  (cytosol)
   Genes: NG73_RS00370 or NG73_RS00370

2. tryptophan synthase (indoleglycerol phosphate) (TRPS1), EC 4.2.1.20
   C-(3-Indolyl)-glycerol 3-phosphate + L-serine => Glyceraldehyde 3-phosphate + H2O + L-tryptophan  (cytosol)
   Genes: 999414.3.2118_11.peg

3. Tryptophanase (L-tryptophan) irreversible (TRPAS2i)
   H2O + L-tryptophan => Indole + Ammonium + Pyruvate  (cytosol)

Genes: NG73_RS00370, 999414.3.2118_11.peg